Cardiolipin Biosynthesis CL(18:0/18:2(9Z,12Z)/18:1(9Z)/18:2(9Z,12Z)) (SMP0069673, PW070687)

Organism: Mus musculus
Category: Metabolite Pathway / Metabolic
Propagated by homology from SMP0028219

Summary
Cardiolipin (CL) is an important component of the inner mitochondrial membrane where it constitutes about 20% of the total lipid composition. It is essential for the optimal function of numerous enzymes that are involved in mitochondrial energy metabolism (Wikipedia). Cardiolipin biosynthesis occurs mainly in the mitochondria, but there also exists an alternative synthesis route for CDP-diacylglycerol that takes place in the endoplasmic reticulum. This second route may supplement this pathway. All membrane-localized enzymes are coloured dark green in the image. First, dihydroxyacetone phosphate (or glycerone phosphate) from glycolysis is used by the cytosolic enzyme glycerol-3-phosphate dehydrogenase [NAD(+)] to synthesize sn-glycerol 3-phosphate. Second, the mitochondrial outer membrane enzyme glycerol-3-phosphate acyltransferase esterifies an acyl-group to the sn-1 position of sn-glycerol 3-phosphate to form 1-acyl-sn-glycerol 3-phosphate (lysophosphatidic acid or LPA). Third, the enzyme 1-acyl-sn-glycerol-3-phosphate acyltransferase converts LPA into phosphatidic acid (PA or 1,2-diacyl-sn-glycerol 3-phosphate) by esterifying an acyl-group to the sn-2 position of the glycerol backbone. PA is then transferred to the inner mitochondrial membrane to continue cardiolipin synthesis. Fourth, magnesium-dependent phosphatidate cytidylyltransferase catalyzes the conversion of PA into CDP-diacylglycerol. Fifth, CDP-diacylglycerol--glycerol-3-phosphate 3-phosphatidyltransferase synthesizes phosphatidylglycerophosphate (PGP). Sixth, phosphatidylglycerophosphatase and protein-tyrosine phosphatase dephosphorylates PGP to form phosphatidylglycerol (PG). Last, cardiolipin synthase catalyzes the synthesis of cardiolipin by transferring a phosphatidyl group from a second CDP-diacylglycerol to PG. It requires a divalent metal cation cofactor.

Proteins
Glycerol-3-phosphate acyltransferase 1, mitochondrial (Gpam, Q61586); Phosphatidylglycerophosphatase and protein-tyrosine phosphatase 1 (Ptpmt1, Q66GT5); CDP-diacylglycerol--glycerol-3-phosphate 3-phosphatidyltransferase, mitochondrial (Pgs1, Q8BHF7); Phosphatidate cytidylyltransferase 2 (Cds2, Q99L43); 1-acyl-sn-glycerol-3-phosphate acyltransferase epsilon (Agpat5, Q9D1E8); Cardiolipin synthase (CMP-forming) (Crls1, Q80ZM8); Glycerol-3-phosphate dehydrogenase [NAD(+)], cytoplasmic (Gpd1, P13707)

Metabolites
CDP-DG(18:0/18:2(9Z,12Z)); CDP-DG(18:1(9Z)/18:2(9Z,12Z)); CL(18:0/18:2(9Z,12Z)/18:1(9Z)/18:2(9Z,12Z)); Coenzyme A; Cytidine monophosphate; Cytidine triphosphate; Dihydroxyacetone phosphate; Glycerol 3-phosphate; Hydrogen Ion; LPA(18:0/0:0); Linoleoyl-CoA; NAD; NADH; PA(18:0/18:2(9Z,12Z)); PG(18:0/18:2(9Z,12Z)); PGP(18:0/18:2(9Z,12Z)); Phosphate; Pyrophosphate; Stearoyl-CoA; Water

Reactions
1. NADH + Dihydroxyacetone phosphate + Hydrogen Ion => NAD + Glycerol 3-phosphate; enzyme: Glycerol-3-phosphate dehydrogenase [NAD(+)], cytoplasmic (Gpd1)
2. Stearoyl-CoA + Glycerol 3-phosphate => Coenzyme A + LPA(18:0/0:0); enzyme: Glycerol-3-phosphate acyltransferase 1, mitochondrial (Gpam)
3. Linoleoyl-CoA + LPA(18:0/0:0) => Coenzyme A + PA(18:0/18:2(9Z,12Z)); enzyme: 1-acyl-sn-glycerol-3-phosphate acyltransferase epsilon (Agpat5)
4. Transport: PA(18:0/18:2(9Z,12Z)) [Mitochondrial Outer Membrane] => PA(18:0/18:2(9Z,12Z)) [Mitochondrial Inner Membrane]
5. Cytidine triphosphate + PA(18:0/18:2(9Z,12Z)) => CDP-DG(18:0/18:2(9Z,12Z)) + Pyrophosphate; enzyme: Phosphatidate cytidylyltransferase 2 (Cds2); EC 2.7.7.41
6. CDP-DG(18:0/18:2(9Z,12Z)) + Glycerol 3-phosphate => Cytidine monophosphate + PGP(18:0/18:2(9Z,12Z)); enzyme: CDP-diacylglycerol--glycerol-3-phosphate 3-phosphatidyltransferase, mitochondrial (Pgs1); EC 2.7.8.5
7. Water + PGP(18:0/18:2(9Z,12Z)) => PG(18:0/18:2(9Z,12Z)) + Phosphate; enzyme: Phosphatidylglycerophosphatase and protein-tyrosine phosphatase 1 (Ptpmt1)
8. PG(18:0/18:2(9Z,12Z)) + CDP-DG(18:1(9Z)/18:2(9Z,12Z)) => Cytidine monophosphate + CL(18:0/18:2(9Z,12Z)/18:1(9Z)/18:2(9Z,12Z)); enzyme: Cardiolipin synthase (CMP-forming) (Crls1)

Linked pathways
Glycolysis via Dihydroxyacetone phosphate

References
PMID 22409430